Path2Models BMID000000141341: D-Alanine metabolism
Organism: Bordetella parapertussis (strain 12822 / ATCC BAA-587 / NCTC 13253)
4 reactions and 11 genes.
The model assigns no subsystems; reactions are grouped by the KEGG pathway of their KEGG reaction, so a group may be only a fragment of its pathway. Arrows are two-way because the pipeline did not curate directions.

- H(+) + D-alanyl-D-alanine + ADP + phosphate <=> 2 D-alanine zwitterion + ATP in the intracellular. D-alanine:D-alanine ligase (ADP-forming) (EC 6.3.2.4), encoded by BPP3750 or MetaCyc_BPP3750_MONOMER.
- pyruvate + D-glutamate <=> D-alanine zwitterion + 2-oxoglutarate in the intracellular. D-Alanine:2-oxoglutarate aminotransferase (EC 2.6.1.21), encoded by BPP0167 or BPP0330.
- D-alanine zwitterion <=> L-alanine zwitterion in the intracellular. alanine racemase (EC 5.1.1.1), encoded by BPP1835 or BPP2247 or MetaCyc_BPP1835_MONOMER or MetaCyc_BPP2247_MONOMER.
- H(+) + diphosphate(3-) + AMP + O-D-alanyl-poly(ribitol phosphate) <=> D-alanine zwitterion + poly(ribitol phosphate) + ATP in the intracellular. D-Alanine:poly(ribitol phosphate) ligase (AMP-forming) (EC 6.1.1.13), encoded by BPP3907 or BPP3911 or MetaCyc_BPP3907_MONOMER.